# D-Amino acid metabolism - Acidithiobacillus ferrooxidans ATCC 23270
KEGG pathway afr00470
Organism: Acidithiobacillus ferrooxidans ATCC 23270 (Prokaryotes > Bacteria > other Pseudomonadota > Acidithiobacillus)
Genes are placed on KEGG's reference pathway by orthology. The organism may not use every step.
Class: Metabolism > Metabolism of other amino acids

## Reactions
L-Alanine <=> D-Alanine (R00401, EC 5.1.1.1). Catalysed by alanine racemase: alr (AFE_2818).
D-Alanine => D-Alanyl-D-alanine. ATP + 2 D-Alanine <=> ADP + Orthophosphate + D-Alanyl-D-alanine (R01150, EC 6.3.2.4). Catalysed by D-alanine-D-alanine ligase: ddlB (AFE_0203).
D-Glutamate => UDP-N-acetylmuramoyl-L-alanyl-D-glutamate. ATP + UDP-N-acetylmuramoyl-L-alanine + D-Glutamate <=> ADP + Orthophosphate + UDP-N-acetylmuramoyl-L-alanyl-D-glutamate (R02783, EC 6.3.2.9). Catalysed by UDP-N-acetylmuramoylalanine--D-glutamate ligase: murD (AFE_0208).
L-Glutamate <=> D-Glutamate (R00260, EC 5.1.1.3). Catalysed by glutamate racemase: murI (AFE_2842).
LL-2,6-Diaminoheptanedioate <=> meso-2,6-Diaminoheptanedioate (R02735, EC 5.1.1.7). Catalysed by diaminopimelate epimerase: dapF (AFE_2743).
meso-2,6-Diaminoheptanedioate => L-Lysine. meso-2,6-Diaminoheptanedioate <=> L-Lysine + CO2 (R00451, EC 4.1.1.20). Catalysed by diaminopimelate decarboxylase: lysA (AFE_3279).
